One subsystem of Lactobacillus plantarum strain RI-203 (Tjmoutinho/Lactobacillus), a genome-scale metabolic model of Lactiplantibacillus plantarum: 7 reactions and 4 genes.
The model file names no subsystems; reactions are grouped by the subsystem or pathway that their identifiers have in BiGG, VMH, KEGG or MetaCyc, so a group may be only a fragment of its pathway.

1. D-erythrose 4-phosphate:NAD+ oxidoreductase, EC 1.2.1.72
   H2O + NAD + D-Erythrose4-phosphate -> NADH + 2 H+ + 4-Phosphoerythronate  (cytosol)
   Genes: 1590_._623_._peg_._161

2. ATP:pyridoxal 5'-phosphotransferase, EC 2.7.1.35
   ATP + Pyridoxal <-> ADP + Pyridoxal phosphate + H+  (cytosol)
   Genes: 1590_._623_._peg_._20

3. O-Phospho-4-hydroxy-L-threonine phospho-lyase (adding water), EC 4.2.3.1
   H2O + 4-(Phosphonooxy)-threonine -> Phosphate + 4-Hydroxy-L-threonine  (cytosol)
   Genes: 1590_._623_._peg_._3059

4. ATP:pyridoxine 5'-phosphotransferase, EC 2.7.1.-, 2.7.1.35
   ATP + Pyridoxol <-> ADP + H+ + Pyridoxine phosphate  (cytosol)
   Genes: 1590_._623_._peg_._20

5. ATP:pyridoxal 5'-phosphotransferase, EC 2.7.1.35
   ATP + PM <-> ADP + H+ + Pyridoxamine phosphate  (cytosol)
   Genes: 1590_._623_._peg_._20

6. O-Phospho-4-hydroxy-L-threonine:2-oxoglutarate aminotransferase, EC 2.6.1.52
   2-Oxoglutarate + 4-(Phosphonooxy)-threonine <-> L-Glutamate + 2-Oxo-3-hydroxy-4-phosphobutanoate  (cytosol)
   Genes: 1590_._623_._peg_._2314

7. Pyridoxal 5-phosphate synthase
   L-Glutamine + Glyceraldehyde3-phosphate + D-Ribulose5-phosphate -> 3 H2O + Phosphate + Pyridoxal phosphate + L-Glutamate + H+  (cytosol)

Genes: 1590_._623_._peg_._161, 1590_._623_._peg_._20, 1590_._623_._peg_._3059, 1590_._623_._peg_._2314

Subsystem: Vitamin B6 metabolism